Pathway: Glycerophospholipid metabolism - Xylella fastidiosa M23
KEGG pathway xfn00564
Organism: Xylella fastidiosa M23 (Prokaryotes > Bacteria > other Gammaproteobacteria > Xylella)
Derived from the reference map by orthology, which does not show that the pathway is active here.
Class: Metabolism > Lipid metabolism

Phosphatidylethanolamine (PE) biosynthesis, PA => PS => PE (module M00093, complete in this genome):
1) Phosphatidate => CDP-diacylglycerol. CTP + Phosphatidate <=> Diphosphate + CDP-diacylglycerol (R01799, EC 2.7.7.41). Catalysed by phosphatidate cytidylyltransferase: XfasM23_0325.
2) CDP-diacylglycerol => Phosphatidylserine. CDP-diacylglycerol + L-Serine <=> CMP + Phosphatidylserine (R01800, EC 2.7.8.8). Catalysed by CDP-diacylglycerol---serine O-phosphatidyltransferase: XfasM23_1729.
3) Phosphatidylserine => Phosphatidylethanolamine. Phosphatidylserine <=> Phosphatidylethanolamine + CO2 (R02055, EC 4.1.1.65). Catalysed by phosphatidylserine decarboxylase: XfasM23_0634.

Further reactions:
- 1,2-Diacyl-sn-glycerol => Phosphatidate. ATP + 1,2-Diacyl-sn-glycerol <=> ADP + Phosphatidate (R02240, EC 2.7.1.107). Catalysed by diacylglycerol kinase (ATP): XfasM23_1451.
- sn-Glycerol 3-phosphate <=> Glycerone phosphate. sn-Glycerol 3-phosphate + NAD+ <=> Glycerone phosphate + NADH + H+ (R00842, EC 1.1.1.94). Catalysed by glycerol-3-phosphate dehydrogenase (NAD(P)+): XfasM23_1129.
- sn-Glycerol 3-phosphate <=> Glycerone phosphate. sn-Glycerol 3-phosphate + NADP+ <=> Glycerone phosphate + NADPH + H+ (R00844, EC 1.1.1.94). Catalysed by glycerol-3-phosphate dehydrogenase (NAD(P)+): XfasM23_1129.
- sn-Glycerol 3-phosphate <=> Glycerone phosphate. sn-Glycerol 3-phosphate + FAD <=> Glycerone phosphate + FADH2 (R00848, EC 1.1.5.3). Catalysed by glycerol-3-phosphate dehydrogenase: XfasM23_1387.
- sn-Glycerol 3-phosphate => 1-Acyl-sn-glycerol 3-phosphate. sn-Glycerol 3-phosphate + Acyl-CoA <=> 1-Acyl-sn-glycerol 3-phosphate + CoA (R00851, EC 2.3.1.15). Catalysed by glycerol-3-phosphate O-acyltransferase: XfasM23_0310.
- CDP-diacylglycerol => Phosphatidylglycerophosphate. CDP-diacylglycerol + sn-Glycerol 3-phosphate <=> CMP + Phosphatidylglycerophosphate (R01801, EC 2.7.8.5). Catalysed by CDP-diacylglycerol---glycerol-3-phosphate 3-phosphatidyltransferase: XfasM23_1411.
- Phosphatidylglycerol => Cardiolipin. 2 Phosphatidylglycerol <=> Cardiolipin + Glycerol (R07390, EC 2.7.8.-). Catalysed by cardiolipin synthase A/B: XfasM23_0483.

Modules complete in this genome:
- Phosphatidylethanolamine (PE) biosynthesis, PA => PS => PE (M00093)
